Histidine metabolism in Escherichia coli 2845350
Subsystem of AGORA2 Escherichia coli 2845350, a genome-scale metabolic model of Escherichia coli 2845350, version 2.01. It holds 16 reactions and 17 genes.

reaction | equation | compartment | EC | gene rule | PMID
ATPPRT: ATP phosphoribosyltransferase | ATP + 5-Phospho-alpha-D-ribose 1-diphosphate → Diphosphate + 1-(5-Phosphoribosyl)-ATP | cytosol | 2.4.2.17 | 1116124.3.2417_1.peg | -
PRATPP: phosphoribosyl-ATP pyrophosphatase | H2O + 1-(5-Phosphoribosyl)-ATP → H+ + Diphosphate + 1-(5-Phosphoribosyl)-AMP | cytosol | 3.6.1.31 | 1116124.3.2424_5_4.peg | -
PRAMPC: phosphoribosyl-AMP cyclohydrolase | H2O + 1-(5-Phosphoribosyl)-AMP → 1-(5-Phosphoribosyl)-5-[(5-phosphoribosylamino)methylideneamino]imidazole-4-carboxamide | cytosol | 3.5.4.19 | 1116124.3.2424_5_4.peg | -
PRMICI: 1-(5-phosphoribosyl)-5-[(5-phosphoribosylamino)methylideneamino)imidazole-4-carboxamide isomerase | 1-(5-Phosphoribosyl)-5-[(5-phosphoribosylamino)methylideneamino]imidazole-4-carboxamide ⇌ 5-[(5-phospho-1-deoxyribulos-1-ylamino)methylideneamino]-1-(5-phosphoribosyl)imidazole-4-carboxamide | cytosol | 5.3.1.16 | 1116124.3.2422_6.peg | -
IG3PS: Imidazole-glycerol-3-phosphate synthase | L-glutamine + 5-[(5-phospho-1-deoxyribulos-1-ylamino)methylideneamino]-1-(5-phosphoribosyl)imidazole-4-carboxamide → 5-Amino-1-(5-Phospho-D-ribosyl)imidazole-4-carboxamide + D-erythro-1-(Imidazol-4-yl)glycerol 3-phosphate + L-glutamate + H+ | cytosol | 2.4.2.- | 1116124.3.2421_7.peg | -
IGPDH: imidazoleglycerol-phosphate dehydratase | D-erythro-1-(Imidazol-4-yl)glycerol 3-phosphate → H2O + 3-(Imidazol-4-yl)-2-oxopropyl phosphate | cytosol | 4.2.1.19 | 1116124.3.2420_11_8.peg | -
HSTPTr: Histidinol-phosphate aminotransferase (EC 2.6.1.9) | 2-Oxoglutarate + L-Histidinol phosphate ⇌ L-glutamate + 3-(Imidazol-4-yl)-2-oxopropyl phosphate | cytosol | 2.6.1.9 | 1116124.3.2419_9.peg | -
FGLU: formimidoylglutamase | N-Formimidoyl-L-glutamate + H2O + H+ → Formamide + L-glutamate | cytosol | 3.5.3.8 | EC2845350_RS23135 | -
HISTP: histidinol-phosphatase | H2O + L-Histidinol phosphate → L-Histidinol + phosphate | cytosol | 3.1.3.15 | 1116124.3.2420_11_8.peg | -
HISTD: histidinol dehydrogenase | H2O + L-Histidinol + 2 NAD+ → 3 H+ + L-histidine + 2 NADH | cytosol | 1.1.1.23 | 1116124.3.2418_15.peg | -
HISDC: Histidine Decarboxylase | H+ + L-histidine → CO2 + Histamine | cytosol | 4.1.1.22, 4.1.1.28 | EC2845350_RS22935 or WP_001388743.1 | -
HISTDOX: L-histidinol:NAD+ oxidoreductase | L-Histidinol + NAD+ ⇌ H+ + L-Histidinal + NADH | cytosol | - | (WP_001400564.1 or EC2845350_RS12470) or (EC2845350_RS12470 or WP_001400564.1) | -
HISTLOX: L-histidinal:NAD+ oxidoreductase | H2O + L-Histidinal + NAD+ → 2 H+ + L-histidine + NADH | cytosol | - | (EC2845350_RS12470 or WP_001400564.1) or (WP_001400564.1 or EC2845350_RS12470) | -
IMACTD: Imidazole Acetaldeyde Dehydrogenase | H2O + imidazole-4-acetaldehyde + NAD+ → 2 H+ + imidazol-4-ylacetate + NADH | cytosol | 1.2.1.3 | WP_001400308.1 or WP_000153502.1 or WP_000183976.1 | -
INHINDH: iad[c] amidohydrolase | H2O + Indole-3-acetamide → indole-3-acetate + Ammonium | cytosol | 3.5.1.4 | EC2845350_RS01960 | -
NFASPAH: N-Formyl-L-aspartate amidohydrolase | H2O + N-Formyl-L-aspartate ⇌ L-aspartate + Formate | cytosol | - | EC2845350_RS10895 | -